A KEGG organism pathway
Organism: Pseudomonas sp. J380
The steps and any description are KEGG's general ones. This genome's genes are matched to them by orthology.
Only part of this genome's gene assignments is listed here.

[Reactions]
3-Indoleacetonitrile => (Indol-3-yl)acetamide. (Indol-3-yl)acetamide <=> 3-Indoleacetonitrile + H2O (R04020, EC 4.2.1.84). Catalysed by nitrile hydratase subunit alpha: nthA (FXO12_05325); nitrile hydratase subunit beta: nthB (FXO12_05330).
2-Oxoadipate => Glutaryl-CoA. 2-Oxoadipate + CoA + NAD+ <=> Glutaryl-CoA + CO2 + NADH + H+ (R01933, EC 1.2.1.-). Catalysed by dihydrolipoyl dehydrogenase: lpdA (FXO12_01515), lpdA (FXO12_08690).

This pathway is Tryptophan metabolism - Pseudomonas sp. J380.
KEGG pathway pssj00380
Class: Metabolism > Amino acid metabolism
